One subsystem of HT29 (SysBioChalmers/EnzymeConstrained_humanModels), a genome-scale metabolic model of Homo sapiens: 1704 reactions and 348 genes (part 4 of 9).

- asparagine [cytosol] + isoleucine [extracellular] + Na+ [extracellular] => asparagine [extracellular] + isoleucine [cytosol] + Na+ [cytosol]. HMR_5823, encoded by SLC7A6. PMID 14770309, 14770310.
- asparagine [extracellular] + lysine [cytosol] + Na+ [extracellular] => asparagine [cytosol] + lysine [extracellular] + Na+ [cytosol]. HMR_5882, encoded by SLC7A6. PMID 14770309, 14770310.
- lysine [cytosol] + ornithine [extracellular] <=> lysine [extracellular] + ornithine [cytosol]. HMR_5579, encoded by SLC7A6 or SLC7A5. PMID 14770309, 14770310.
- histidine [cytosol] + lysine [extracellular] <=> histidine [extracellular] + lysine [cytosol]. HMR_5580, encoded by SLC7A6 or SLC7A5. PMID 14770309, 14770310.
- histidine [cytosol] <=> histidine [extracellular]. HMR_5070, encoded by SLC7A2 or SLC7A5 or SLC36A1 or SLC7A1 or SLC43A1 or SLC7A7 or SLC43A2. PMID 14770310, 11004451, 15465786, 16082501, 17466261, 7718542, 10049700, 10072483, 10391915, 10574970, 11311135, 11389679, 11557028, 11564694, 11742812, 11827462, 12117417, 12824232, 14574404, 7690540, 9751058, 9759917, 12883891, 16288981, 1904693, 4424190, 6432599, 9868191.
- histidine [extracellular] + Na+ [extracellular] => histidine [cytosol] + Na+ [cytosol]. HMR_5333, encoded by SLC38A2. PMID 10823827, 12845534.
- histidine [cytosol] + ornithine [extracellular] <=> histidine [extracellular] + ornithine [cytosol]. HMR_5585, encoded by SLC7A6 or SLC7A5. PMID 14770309, 14770310.
- citrulline [cytosol] + histidine [extracellular] <=> citrulline [extracellular] + histidine [cytosol]. HMR_5586, encoded by SLC7A6 or SLC7A5. PMID 14770309, 14770310.
- citrulline [cytosol] <=> citrulline [extracellular]. HMR_4849, encoded by SLC7A2. PMID 14770310, 11004451, 15465786, 16082501, 17466261, 7718542, 10049700, 10072483, 10391915, 10574970, 11311135, 11389679, 11557028, 11564694, 11742812, 11827462, 12117417, 12824232, 14574404, 7690540, 9751058, 9759917, 12883891, 16288981, 1904693, 4424190, 6432599, 9868191.
- citrulline [cytosol] + lysine [extracellular] <=> citrulline [extracellular] + lysine [cytosol]. HMR_5581, encoded by SLC7A6 or SLC7A5. PMID 14770309, 14770310.
- glycine [extracellular] + lysine [cytosol] + Na+ [extracellular] => glycine [cytosol] + lysine [extracellular] + Na+ [cytosol]. HMR_5827, encoded by SLC7A6. PMID 14770309, 14770310.
- glycine [cytosol] + serine [extracellular] <=> glycine [extracellular] + serine [cytosol]. HMR_5460, encoded by SLC7A5 or SLC3A2. PMID 14770309, 14770310.
- glycine [extracellular] + Na+ [extracellular] => glycine [cytosol] + Na+ [cytosol]. HMR_5320, encoded by SLC38A1 or SLC38A2. PMID 12845534, 10823827, 11452978, 15632147.
- glycine [cytosol] + methionine [extracellular] <=> glycine [extracellular] + methionine [cytosol]. HMR_5461, encoded by SLC7A5. PMID 14770309, 14770310.
- glycine [cytosol] + tryptophan [extracellular] <=> glycine [extracellular] + tryptophan [cytosol]. HMR_5462, encoded by SLC7A5. PMID 14770309, 14770310.
- glycine [cytosol] + phenylalanine [extracellular] <=> glycine [extracellular] + phenylalanine [cytosol]. HMR_5463, encoded by SLC7A5. PMID 14770309, 14770310.
- glycine [cytosol] + tyrosine [extracellular] <=> glycine [extracellular] + tyrosine [cytosol]. HMR_5464, encoded by SLC7A5. PMID 14770309, 14770310.
- glycine [cytosol] + leucine [extracellular] <=> glycine [extracellular] + leucine [cytosol]. HMR_5466, encoded by SLC7A5. PMID 14770309, 14770310.
- glycine [cytosol] + valine [extracellular] <=> glycine [extracellular] + valine [cytosol]. HMR_5469, encoded by SLC7A5. PMID 14770309, 14770310.
- glycine [cytosol] + threonine [extracellular] <=> glycine [extracellular] + threonine [cytosol]. HMR_5470, encoded by SLC7A5 or SLC3A2. PMID 14770309, 14770310.
- glycine [cytosol] + homoserine [extracellular] <=> glycine [extracellular] + homoserine [cytosol]. HMR_5471, encoded by SLC7A5. PMID 14770309, 14770310.
- glycine [cytosol] + isoleucine [extracellular] <=> glycine [extracellular] + isoleucine [cytosol]. HMR_5472, encoded by SLC7A5. PMID 14770309, 14770310.
- glutamine [cytosol] + glycine [extracellular] + Na+ [extracellular] => glutamine [extracellular] + glycine [cytosol] + Na+ [cytosol]. HMR_5588, encoded by SLC7A6 or SLC7A5. PMID 14770309, 14770310.
- glutamine [cytosol] + leucine [extracellular] <=> glutamine [extracellular] + leucine [cytosol]. HMR_5493, encoded by SLC7A5. PMID 14770309, 14770310.
- glutamine [cytosol] + proline [extracellular] <=> glutamine [extracellular] + proline [cytosol]. HMR_5494, encoded by SLC7A5. PMID 14770309, 14770310.
- glutamine [cytosol] + valine [extracellular] <=> glutamine [extracellular] + valine [cytosol]. HMR_5496, encoded by SLC7A5. PMID 14770309, 14770310.
- glutamine [cytosol] + threonine [extracellular] <=> glutamine [extracellular] + threonine [cytosol]. HMR_5497, encoded by SLC7A5 or SLC3A2. PMID 14770309, 14770310.
- glutamine [cytosol] + homoserine [extracellular] <=> glutamine [extracellular] + homoserine [cytosol]. HMR_5498, encoded by SLC7A5. PMID 14770309, 14770310.
- glutamine [cytosol] + isoleucine [extracellular] <=> glutamine [extracellular] + isoleucine [cytosol]. HMR_5499, encoded by SLC7A5. PMID 14770309, 14770310.
- glutamine [extracellular] + glycine [cytosol] + Na+ [extracellular] => glutamine [cytosol] + glycine [extracellular] + Na+ [cytosol]. HMR_5617, encoded by SLC7A6 or SLC7A5. PMID 14770309, 14770310.
- glutamine [cytosol] + Na+ [extracellular] + serine [extracellular] => glutamine [extracellular] + Na+ [cytosol] + serine [cytosol]. HMR_5634, encoded by SLC7A6 or SLC1A5. PMID 14770309, 14770310.
- glutamine [extracellular] + Na+ [extracellular] + serine [cytosol] => glutamine [cytosol] + Na+ [cytosol] + serine [extracellular]. HMR_5619, encoded by SLC7A6 or SLC1A5. PMID 14770309, 14770310.
- glutamine [cytosol] + methionine [extracellular] + Na+ [extracellular] => glutamine [extracellular] + methionine [cytosol] + Na+ [cytosol]. HMR_5649, encoded by SLC7A6 or SLC7A5. PMID 14770309, 14770310.
- glutamine [extracellular] + methionine [cytosol] + Na+ [extracellular] => glutamine [cytosol] + methionine [extracellular] + Na+ [cytosol]. HMR_5620, encoded by SLC7A6 or SLC7A5. PMID 14770309, 14770310.
- glutamine [cytosol] + Na+ [extracellular] + tryptophan [extracellular] => glutamine [extracellular] + Na+ [cytosol] + tryptophan [cytosol]. HMR_5664, encoded by SLC7A6 or SLC7A5. PMID 14770309, 14770310.
- glutamine [extracellular] + Na+ [extracellular] + tryptophan [cytosol] => glutamine [cytosol] + Na+ [cytosol] + tryptophan [extracellular]. HMR_5621, encoded by SLC7A6 or SLC7A5. PMID 14770309, 14770310.
- glutamine [cytosol] + Na+ [extracellular] + phenylalanine [extracellular] => glutamine [extracellular] + Na+ [cytosol] + phenylalanine [cytosol]. HMR_5679, encoded by SLC7A6. PMID 14770309, 14770310.
- glutamine [extracellular] + Na+ [extracellular] + phenylalanine [cytosol] => glutamine [cytosol] + Na+ [cytosol] + phenylalanine [extracellular]. HMR_5622, encoded by SLC7A6 or SLC7A5. PMID 14770309, 14770310.
- glutamine [cytosol] + Na+ [extracellular] + tyrosine [extracellular] => glutamine [extracellular] + Na+ [cytosol] + tyrosine [cytosol]. HMR_5694, encoded by SLC7A6. PMID 14770309, 14770310.
- glutamine [extracellular] + Na+ [extracellular] + tyrosine [cytosol] => glutamine [cytosol] + Na+ [cytosol] + tyrosine [extracellular]. HMR_5623, encoded by SLC7A6 or SLC7A5. PMID 14770309, 14770310.
- cysteine [extracellular] + glutamine [cytosol] + Na+ [extracellular] => cysteine [cytosol] + glutamine [extracellular] + Na+ [cytosol]. HMR_5709, encoded by SLC7A6 or SLC1A5 or SLC1A4. PMID 14770309, 14770310.
- cysteine [cytosol] + valine [extracellular] <=> cysteine [extracellular] + valine [cytosol]. HMR_5553, encoded by SLC7A5. PMID 14770309, 14770310.
- cysteine [cytosol] + threonine [extracellular] <=> cysteine [extracellular] + threonine [cytosol]. HMR_5554, encoded by SLC7A5. PMID 14770309, 14770310.
- cysteine [cytosol] + homoserine [extracellular] <=> cysteine [extracellular] + homoserine [cytosol]. HMR_5555, encoded by SLC7A5. PMID 14770309, 14770310.
- cysteine [cytosol] + isoleucine [extracellular] <=> cysteine [extracellular] + isoleucine [cytosol]. HMR_5556, encoded by SLC7A5. PMID 14770309, 14770310.
- cysteine [extracellular] + glycine [cytosol] + Na+ [extracellular] => cysteine [cytosol] + glycine [extracellular] + Na+ [cytosol]. HMR_5707, encoded by SLC7A6. PMID 14770309, 14770310.
- cysteine [cytosol] + glycine [extracellular] + Na+ [extracellular] => cysteine [extracellular] + glycine [cytosol] + Na+ [cytosol]. HMR_5594, encoded by SLC7A6 or SLC7A5. PMID 14770309, 14770310.
- cysteine [extracellular] + Na+ [extracellular] + serine [cytosol] => cysteine [cytosol] + Na+ [cytosol] + serine [extracellular]. HMR_5710, encoded by SLC7A6 or SLC1A5 or SLC1A4. PMID 14770309, 14770310.
- cysteine [cytosol] + glutamine [extracellular] + Na+ [extracellular] => cysteine [extracellular] + glutamine [cytosol] + Na+ [cytosol]. HMR_5624, encoded by SLC7A6 or SLC1A5. PMID 14770309, 14770310.
- cysteine [extracellular] + methionine [cytosol] + Na+ [extracellular] => cysteine [cytosol] + methionine [extracellular] + Na+ [cytosol]. HMR_5711, encoded by SLC7A6. PMID 14770309, 14770310.
- cysteine [cytosol] + Na+ [extracellular] + serine [extracellular] => cysteine [extracellular] + Na+ [cytosol] + serine [cytosol]. HMR_5639, encoded by SLC7A6 or SLC1A5 or SLC1A4. PMID 14770309, 14770310.
- cysteine [extracellular] + Na+ [extracellular] + tryptophan [cytosol] => cysteine [cytosol] + Na+ [cytosol] + tryptophan [extracellular]. HMR_5712, encoded by SLC7A6. PMID 14770309, 14770310.
- cysteine [cytosol] + methionine [extracellular] + Na+ [extracellular] => cysteine [extracellular] + methionine [cytosol] + Na+ [cytosol]. HMR_5654, encoded by SLC7A6 or SLC7A5. PMID 14770309, 14770310.
- cysteine [extracellular] + Na+ [extracellular] + phenylalanine [cytosol] => cysteine [cytosol] + Na+ [cytosol] + phenylalanine [extracellular]. HMR_5713, encoded by SLC7A6. PMID 14770309, 14770310.
- cysteine [cytosol] + Na+ [extracellular] + tryptophan [extracellular] => cysteine [extracellular] + Na+ [cytosol] + tryptophan [cytosol]. HMR_5669, encoded by SLC7A6 or SLC7A5. PMID 14770309, 14770310.
- cysteine [extracellular] + Na+ [extracellular] + tyrosine [cytosol] => cysteine [cytosol] + Na+ [cytosol] + tyrosine [extracellular]. HMR_5714, encoded by SLC7A6. PMID 14770309, 14770310.
- cysteine [cytosol] + Na+ [extracellular] + phenylalanine [extracellular] => cysteine [extracellular] + Na+ [cytosol] + phenylalanine [cytosol]. HMR_5684, encoded by SLC7A6. PMID 14770309, 14770310.
- cysteine [extracellular] + leucine [cytosol] + Na+ [extracellular] => cysteine [cytosol] + leucine [extracellular] + Na+ [cytosol]. HMR_5715, encoded by SLC7A6. PMID 14770309, 14770310.
- cysteine [cytosol] + Na+ [extracellular] + tyrosine [extracellular] => cysteine [extracellular] + Na+ [cytosol] + tyrosine [cytosol]. HMR_5699, encoded by SLC7A6. PMID 14770309, 14770310.
- cysteine [extracellular] + Na+ [extracellular] + proline [cytosol] => cysteine [cytosol] + Na+ [cytosol] + proline [extracellular]. HMR_5716, encoded by SLC7A6. PMID 14770309, 14770310.
- cysteine [cytosol] + leucine [extracellular] + Na+ [extracellular] => cysteine [extracellular] + leucine [cytosol] + Na+ [cytosol]. HMR_5730, encoded by SLC7A6. PMID 14770309, 14770310.
- cysteine [extracellular] + Na+ [extracellular] + valine [cytosol] => cysteine [cytosol] + Na+ [cytosol] + valine [extracellular]. HMR_5718, encoded by SLC7A6. PMID 14770309, 14770310.
- cysteine [cytosol] + Na+ [extracellular] + proline [extracellular] => cysteine [extracellular] + Na+ [cytosol] + proline [cytosol]. HMR_5745, encoded by SLC7A6. PMID 14770309, 14770310.
- cysteine [extracellular] + Na+ [extracellular] + threonine [cytosol] => cysteine [cytosol] + Na+ [cytosol] + threonine [extracellular]. HMR_5719, encoded by SLC7A6 or SLC1A5 or SLC1A4 or SLC7A11. PMID 14770309, 14770310.
- cysteine [cytosol] + Na+ [extracellular] + valine [extracellular] => cysteine [extracellular] + Na+ [cytosol] + valine [cytosol]. HMR_5775, encoded by SLC7A6. PMID 14770309, 14770310.
- cysteine [extracellular] + homoserine [cytosol] + Na+ [extracellular] => cysteine [cytosol] + homoserine [extracellular] + Na+ [cytosol]. HMR_5720, encoded by SLC7A6. PMID 14770309, 14770310.
- cysteine [cytosol] + Na+ [extracellular] + threonine [extracellular] => cysteine [extracellular] + Na+ [cytosol] + threonine [cytosol]. HMR_5790, encoded by SLC7A6 or SLC1A5 or SLC1A4. PMID 14770309, 14770310.
- cysteine [extracellular] + isoleucine [cytosol] + Na+ [extracellular] => cysteine [cytosol] + isoleucine [extracellular] + Na+ [cytosol]. HMR_5721, encoded by SLC7A6. PMID 14770309, 14770310.
- cysteine [cytosol] + homoserine [extracellular] + Na+ [extracellular] => cysteine [extracellular] + homoserine [cytosol] + Na+ [cytosol]. HMR_5805, encoded by SLC7A6. PMID 14770309, 14770310.
- cysteine [extracellular] + lysine [cytosol] + Na+ [extracellular] => cysteine [cytosol] + lysine [extracellular] + Na+ [cytosol]. HMR_5867, encoded by SLC7A6. PMID 14770309, 14770310.
- cysteine [cytosol] + isoleucine [extracellular] + Na+ [extracellular] => cysteine [extracellular] + isoleucine [cytosol] + Na+ [cytosol]. HMR_5820, encoded by SLC7A6. PMID 14770309, 14770310.
- arginine [cytosol] + cysteine [extracellular] + Na+ [extracellular] => arginine [extracellular] + cysteine [cytosol] + Na+ [cytosol]. HMR_5868, encoded by SLC7A6. PMID 14770309, 14770310.
- cysteine [extracellular] + H+ [cytosol] + Na+ [extracellular] <=> cysteine [cytosol] + H+ [extracellular] + Na+ [cytosol]. Transport of L-Cysteine with Symport of Sodium And Antiport of Proton by Snat5 Transporter, encoded by SLC38A5. PMID 12845534, 18195088.
- cysteine [extracellular] + Na+ [extracellular] + ornithine [cytosol] => cysteine [cytosol] + Na+ [cytosol] + ornithine [extracellular]. HMR_5869, encoded by SLC7A6. PMID 14770309, 14770310.
- ornithine [extracellular] => ornithine [cytosol]. HMR_5094, encoded by SLC7A2 or SLC7A1. PMID 14770310, 11004451, 15465786, 16082501, 17466261, 7718542, 10049700, 10072483, 10391915, 10574970, 11311135, 11389679, 11557028, 11564694, 11742812, 11827462, 12117417, 12824232, 14574404, 7690540, 9751058, 9759917, 12883891, 16288981, 1904693, 4424190, 6432599, 9868191.
- glycine [extracellular] + Na+ [extracellular] + ornithine [cytosol] => glycine [cytosol] + Na+ [cytosol] + ornithine [extracellular]. HMR_5829, encoded by SLC7A6. PMID 14770309, 14770310.
- glycine [cytosol] + Na+ [extracellular] + serine [extracellular] => glycine [extracellular] + Na+ [cytosol] + serine [cytosol]. HMR_5632, encoded by SLC7A6 or SLC7A5. PMID 14770309, 14770310.
- glycine [extracellular] + Na+ [extracellular] + serine [cytosol] => glycine [cytosol] + Na+ [cytosol] + serine [extracellular]. HMR_5589, encoded by SLC7A6 or SLC7A5. PMID 14770309, 14770310.
- glycine [cytosol] + methionine [extracellular] + Na+ [extracellular] => glycine [extracellular] + methionine [cytosol] + Na+ [cytosol]. HMR_5647, encoded by SLC7A6 or SLC7A5. PMID 14770309, 14770310.
- glycine [extracellular] + methionine [cytosol] + Na+ [extracellular] => glycine [cytosol] + methionine [extracellular] + Na+ [cytosol]. HMR_5590, encoded by SLC7A6 or SLC7A5. PMID 14770309, 14770310.
- glycine [cytosol] + Na+ [extracellular] + tryptophan [extracellular] => glycine [extracellular] + Na+ [cytosol] + tryptophan [cytosol]. HMR_5662, encoded by SLC7A6 or SLC7A5. PMID 14770309, 14770310.
- glycine [extracellular] + Na+ [extracellular] + tryptophan [cytosol] => glycine [cytosol] + Na+ [cytosol] + tryptophan [extracellular]. HMR_5591, encoded by SLC7A6 or SLC7A5. PMID 14770309, 14770310.
- glycine [cytosol] + Na+ [extracellular] + phenylalanine [extracellular] => glycine [extracellular] + Na+ [cytosol] + phenylalanine [cytosol]. HMR_5677, encoded by SLC7A6. PMID 14770309, 14770310.
- glycine [extracellular] + Na+ [extracellular] + phenylalanine [cytosol] => glycine [cytosol] + Na+ [cytosol] + phenylalanine [extracellular]. HMR_5592, encoded by SLC7A6 or SLC7A5. PMID 14770309, 14770310.
- glycine [cytosol] + Na+ [extracellular] + tyrosine [extracellular] => glycine [extracellular] + Na+ [cytosol] + tyrosine [cytosol]. HMR_5692, encoded by SLC7A6. PMID 14770309, 14770310.
- glycine [extracellular] + Na+ [extracellular] + tyrosine [cytosol] => glycine [cytosol] + Na+ [cytosol] + tyrosine [extracellular]. HMR_5593, encoded by SLC7A6 or SLC7A5. PMID 14770309, 14770310.
- glycine [cytosol] + leucine [extracellular] + Na+ [extracellular] => glycine [extracellular] + leucine [cytosol] + Na+ [cytosol]. HMR_5722, encoded by SLC7A6. PMID 14770309, 14770310.
- glycine [extracellular] + leucine [cytosol] + Na+ [extracellular] => glycine [cytosol] + leucine [extracellular] + Na+ [cytosol]. HMR_5595, encoded by SLC7A6 or SLC7A5. PMID 14770309, 14770310.
- glycine [cytosol] + Na+ [extracellular] + proline [extracellular] => glycine [extracellular] + Na+ [cytosol] + proline [cytosol]. HMR_5737, encoded by SLC7A6. PMID 14770309, 14770310.
- glycine [extracellular] + Na+ [extracellular] + proline [cytosol] => glycine [cytosol] + Na+ [cytosol] + proline [extracellular]. HMR_5596, encoded by SLC7A6 or SLC7A5. PMID 14770309, 14770310.
- glycine [cytosol] + Na+ [extracellular] + valine [extracellular] => glycine [extracellular] + Na+ [cytosol] + valine [cytosol]. HMR_5767, encoded by SLC7A6. PMID 14770309, 14770310.
- glycine [extracellular] + Na+ [extracellular] + valine [cytosol] => glycine [cytosol] + Na+ [cytosol] + valine [extracellular]. HMR_5598, encoded by SLC7A6 or SLC7A5. PMID 14770309, 14770310.
- glycine [cytosol] + Na+ [extracellular] + threonine [extracellular] => glycine [extracellular] + Na+ [cytosol] + threonine [cytosol]. HMR_5782, encoded by SLC7A6. PMID 14770309, 14770310.
- glycine [extracellular] + Na+ [extracellular] + threonine [cytosol] => glycine [cytosol] + Na+ [cytosol] + threonine [extracellular]. HMR_5599, encoded by SLC7A6 or SLC7A5. PMID 14770309, 14770310.
- glycine [cytosol] + homoserine [extracellular] + Na+ [extracellular] => glycine [extracellular] + homoserine [cytosol] + Na+ [cytosol]. HMR_5797, encoded by SLC7A6. PMID 14770309, 14770310.
- glycine [extracellular] + homoserine [cytosol] + Na+ [extracellular] => glycine [cytosol] + homoserine [extracellular] + Na+ [cytosol]. HMR_5600, encoded by SLC7A6 or SLC7A5. PMID 14770309, 14770310.
- glycine [cytosol] + isoleucine [extracellular] + Na+ [extracellular] => glycine [extracellular] + isoleucine [cytosol] + Na+ [cytosol]. HMR_5812, encoded by SLC7A6. PMID 14770309, 14770310.
- glycine [extracellular] + isoleucine [cytosol] + Na+ [extracellular] => glycine [cytosol] + isoleucine [extracellular] + Na+ [cytosol]. HMR_5601, encoded by SLC7A6 or SLC7A5. PMID 14770309, 14770310.
- glycine [lysosome] + H+ [lysosome] <=> glycine [cytosol] + H+ [cytosol]. Transport of Glycine   via Proton Symport, Reversible, Lysosomal (EC 2.7.1.31), encoded by SLC36A1. PMID 11390972, 11959859.
- H2O + Glycyl-Glycine <=> 2 glycine in the cytosol. Hydrolysis of Glycylycine for Uptake, encoded by CNDP2. PMID 6993048, 4919261, 20178671, 12473676.
- H2O + Glycylsarcosine <=> glycine + sarcosine in the cytosol. Hydrolysis of Glycylsarcosine for Uptake, encoded by TPP1. PMID 6746633, 4778946, 7171621, 3293467.
- H2O + L-Prolinylglycine <=> glycine + proline in the cytosol. Hydrolysis of Glycylproline, encoded by PEPD. PMID 15552267.
- H2O + Glycylleucine <=> glycine + leucine in the cytosol. Hydrolysis of Glycylleucine (EC 3.4.11.2), encoded by DPEP1 or CNDP2. PMID 4074331, 964683.
- H2O + Glycylproline <=> glycine + proline in the cytosol. Hydrolysis of Prolylglycine (EC 3.4.13.18), encoded by PEPD. PMID 14580160, 2317925, 18340504.
- proline [cytosol] + serine [extracellular] <=> proline [extracellular] + serine [cytosol]. HMR_5506, encoded by SLC7A5. PMID 14770309, 14770310.
- methionine [cytosol] + proline [extracellular] <=> methionine [extracellular] + proline [cytosol]. HMR_5517, encoded by SLC7A5. PMID 14770309, 14770310.
- methionine [extracellular] + Na+ [extracellular] => methionine [cytosol] + Na+ [cytosol]. HMR_5324, encoded by SLC38A1 or SLC38A2 or SLC22A5. PMID 12845534.
- methionine [cytosol] => methionine [extracellular]. HMR_5073, encoded by SLC7A2 or SLC7A5 or SLC36A1 or SLC7A1 or SLC43A1 or SLC7A7 or SLC43A2. PMID 12930836, 16288981, 911815, 10049700, 10574970, 11389679, 11557028, 11564694, 12824232, 14574404.
- methionine [cytosol] + serine [extracellular] <=> methionine [extracellular] + serine [cytosol]. HMR_5500, encoded by SLC7A5. PMID 14770309, 14770310.
- methionine [cytosol] + tryptophan [extracellular] <=> methionine [extracellular] + tryptophan [cytosol]. HMR_5512, encoded by SLC7A5. PMID 14770309, 14770310.
- methionine [cytosol] + phenylalanine [extracellular] <=> methionine [extracellular] + phenylalanine [cytosol]. HMR_5513, encoded by SLC7A5. PMID 14770309, 14770310.
- methionine [cytosol] + tyrosine [extracellular] <=> methionine [extracellular] + tyrosine [cytosol]. HMR_5514, encoded by SLC7A5. PMID 14770309, 14770310.
- leucine [cytosol] + methionine [extracellular] <=> leucine [extracellular] + methionine [cytosol]. HMR_5516, encoded by SLC7A5 and SLC3A2. PMID 14770309, 14770310.
- leucine [cytosol] <=> leucine [extracellular]. HMR_5085, encoded by SLC7A2 or SLC7A5 or SLC36A1 or SLC7A1 or SLC43A1 or SLC7A7 or SLC43A2. PMID 12930836, 16288981, 911815, 10049700, 10574970, 11389679, 11557028, 11564694, 12824232, 14574404.
- leucine [extracellular] + Na+ [extracellular] => leucine [cytosol] + Na+ [cytosol]. HMR_5315, encoded by SLC7A2 or SLC38A1 or SLC38A2 or SLC7A1 or SLC3A2. PMID 12930836, 17322374.
- leucine [cytosol] + serine [extracellular] <=> leucine [extracellular] + serine [cytosol]. HMR_5505, encoded by SLC7A5. PMID 14770309, 14770310.
- leucine [cytosol] + tryptophan [extracellular] <=> leucine [extracellular] + tryptophan [cytosol]. HMR_5526, encoded by SLC7A5. PMID 14770309, 14770310.
- leucine [cytosol] + phenylalanine [extracellular] <=> leucine [extracellular] + phenylalanine [cytosol]. HMR_5535, encoded by SLC7A5. PMID 14770309, 14770310.
- leucine [cytosol] + tyrosine [extracellular] <=> leucine [extracellular] + tyrosine [cytosol]. HMR_5543, encoded by SLC7A5. PMID 14770309, 14770310.
- leucine [cytosol] + proline [extracellular] <=> leucine [extracellular] + proline [cytosol]. HMR_5557, encoded by SLC7A5. PMID 14770309, 14770310.
- leucine [cytosol] + valine [extracellular] <=> leucine [extracellular] + valine [cytosol]. HMR_5559, encoded by SLC7A5. PMID 14770309, 14770310.
- leucine [cytosol] + threonine [extracellular] <=> leucine [extracellular] + threonine [cytosol]. HMR_5560, encoded by SLC7A5. PMID 14770309, 14770310.
- homoserine [cytosol] + leucine [extracellular] <=> homoserine [extracellular] + leucine [cytosol]. HMR_5561, encoded by SLC7A5. PMID 14770309, 14770310.
- homoserine [cytosol] <=> homoserine [extracellular]. HMR_5441, encoded by SLC43A1. PMID 12930836, 16288981, 911815, 10049700, 10574970, 11389679, 11557028, 11564694, 12824232, 14574404.
- homoserine [cytosol] + serine [extracellular] <=> homoserine [extracellular] + serine [cytosol]. HMR_5510, encoded by SLC7A5. PMID 14770309, 14770310.
- homoserine [cytosol] + methionine [extracellular] <=> homoserine [extracellular] + methionine [cytosol]. HMR_5521, encoded by SLC7A5. PMID 14770309, 14770310.
- homoserine [cytosol] + tryptophan [extracellular] <=> homoserine [extracellular] + tryptophan [cytosol]. HMR_5531, encoded by SLC7A5. PMID 14770309, 14770310.
- homoserine [cytosol] + phenylalanine [extracellular] <=> homoserine [extracellular] + phenylalanine [cytosol]. HMR_5540, encoded by SLC7A5. PMID 14770309, 14770310.
- homoserine [cytosol] + tyrosine [extracellular] <=> homoserine [extracellular] + tyrosine [cytosol]. HMR_5548, encoded by SLC7A5. PMID 14770309, 14770310.
- homoserine [cytosol] + proline [extracellular] <=> homoserine [extracellular] + proline [cytosol]. HMR_5566, encoded by SLC7A5. PMID 14770309, 14770310.
- homoserine [cytosol] + valine [extracellular] <=> homoserine [extracellular] + valine [cytosol]. HMR_5573, encoded by SLC7A5. PMID 14770309, 14770310.
- homoserine [cytosol] + threonine [extracellular] <=> homoserine [extracellular] + threonine [cytosol]. HMR_5575, encoded by SLC7A5. PMID 14770309, 14770310.
- homoserine [cytosol] + isoleucine [extracellular] <=> homoserine [extracellular] + isoleucine [cytosol]. HMR_5577, encoded by SLC7A5. PMID 14770309, 14770310.
- glutamine [cytosol] + homoserine [extracellular] + Na+ [extracellular] => glutamine [extracellular] + homoserine [cytosol] + Na+ [cytosol]. HMR_5799, encoded by SLC7A6. PMID 14770309, 14770310.
- glutamine [extracellular] + leucine [cytosol] + Na+ [extracellular] => glutamine [cytosol] + leucine [extracellular] + Na+ [cytosol]. HMR_5625, encoded by SLC7A6 or SLC7A5. PMID 14770309, 14770310.
- glutamine [cytosol] + leucine [extracellular] + Na+ [extracellular] => glutamine [extracellular] + leucine [cytosol] + Na+ [cytosol]. HMR_5724, encoded by SLC7A6. PMID 14770309, 14770310.
- glutamine [extracellular] + Na+ [extracellular] + proline [cytosol] => glutamine [cytosol] + Na+ [cytosol] + proline [extracellular]. HMR_5626, encoded by SLC7A6 or SLC7A5. PMID 14770309, 14770310.
- glutamine [cytosol] + Na+ [extracellular] + proline [extracellular] => glutamine [extracellular] + Na+ [cytosol] + proline [cytosol]. HMR_5739, encoded by SLC7A6. PMID 14770309, 14770310.
- glutamine [extracellular] + Na+ [extracellular] + valine [cytosol] => glutamine [cytosol] + Na+ [cytosol] + valine [extracellular]. HMR_5628, encoded by SLC7A6 or SLC7A5. PMID 14770309, 14770310.
- glutamine [cytosol] + Na+ [extracellular] + valine [extracellular] => glutamine [extracellular] + Na+ [cytosol] + valine [cytosol]. HMR_5769, encoded by SLC7A6. PMID 14770309, 14770310.
- glutamine [extracellular] + Na+ [extracellular] + threonine [cytosol] => glutamine [cytosol] + Na+ [cytosol] + threonine [extracellular]. HMR_5629, encoded by SLC7A6 or SLC1A5. PMID 14770309, 14770310.
- glutamine [cytosol] + Na+ [extracellular] + threonine [extracellular] => glutamine [extracellular] + Na+ [cytosol] + threonine [cytosol]. HMR_5784, encoded by SLC7A6 or SLC1A5. PMID 14770309, 14770310.
- glutamine [extracellular] + homoserine [cytosol] + Na+ [extracellular] => glutamine [cytosol] + homoserine [extracellular] + Na+ [cytosol]. HMR_5630, encoded by SLC7A6 or SLC7A5. PMID 14770309, 14770310.
- glutamine [cytosol] + isoleucine [extracellular] + Na+ [extracellular] => glutamine [extracellular] + isoleucine [cytosol] + Na+ [cytosol]. HMR_5814, encoded by SLC7A6. PMID 14770309, 14770310.
- glutamine [extracellular] + isoleucine [cytosol] + Na+ [extracellular] => glutamine [cytosol] + isoleucine [extracellular] + Na+ [cytosol]. HMR_5631, encoded by SLC7A6 or SLC7A5. PMID 14770309, 14770310.
- isoleucine [cytosol] <=> isoleucine [extracellular]. HMR_5092, encoded by SLC7A2 or SLC7A5 or SLC36A1 or SLC7A1 or SLC43A1 or SLC7A7 or SLC43A2. PMID 12930836, 16288981, 911815, 10049700, 10574970, 11389679, 11557028, 11564694, 12824232, 14574404.
- isoleucine [cytosol] + serine [extracellular] <=> isoleucine [extracellular] + serine [cytosol]. HMR_5511, encoded by SLC7A5. PMID 14770309, 14770310.
- isoleucine [cytosol] + methionine [extracellular] <=> isoleucine [extracellular] + methionine [cytosol]. HMR_5522, encoded by SLC7A5. PMID 14770309, 14770310.
- isoleucine [cytosol] + tryptophan [extracellular] <=> isoleucine [extracellular] + tryptophan [cytosol]. HMR_5532, encoded by SLC7A5. PMID 14770309, 14770310.
- isoleucine [cytosol] + phenylalanine [extracellular] <=> isoleucine [extracellular] + phenylalanine [cytosol]. HMR_5541, encoded by SLC7A5. PMID 14770309, 14770310.
- isoleucine [cytosol] + tyrosine [extracellular] <=> isoleucine [extracellular] + tyrosine [cytosol]. HMR_5549, encoded by SLC7A5. PMID 14770309, 14770310.
- isoleucine [cytosol] + leucine [extracellular] <=> isoleucine [extracellular] + leucine [cytosol]. HMR_5562, encoded by SLC7A5. PMID 14770309, 14770310.
- isoleucine [cytosol] + proline [extracellular] <=> isoleucine [extracellular] + proline [cytosol]. HMR_5567, encoded by SLC7A5. PMID 14770309, 14770310.
- isoleucine [cytosol] + valine [extracellular] <=> isoleucine [extracellular] + valine [cytosol]. HMR_5574, encoded by SLC7A5. PMID 14770309, 14770310.
- isoleucine [cytosol] + threonine [extracellular] <=> isoleucine [extracellular] + threonine [cytosol]. HMR_5576, encoded by SLC7A5. PMID 14770309, 14770310.
- isoleucine [extracellular] + Na+ [extracellular] + serine [cytosol] => isoleucine [cytosol] + Na+ [cytosol] + serine [extracellular]. HMR_5815, encoded by SLC7A6. PMID 14770309, 14770310.
- isoleucine [cytosol] + Na+ [extracellular] + serine [extracellular] => isoleucine [extracellular] + Na+ [cytosol] + serine [cytosol]. HMR_5646, encoded by SLC7A6 or SLC7A5. PMID 14770309, 14770310.
- isoleucine [extracellular] + methionine [cytosol] + Na+ [extracellular] => isoleucine [cytosol] + methionine [extracellular] + Na+ [cytosol]. HMR_5816, encoded by SLC7A6. PMID 14770309, 14770310.
- isoleucine [cytosol] + methionine [extracellular] + Na+ [extracellular] => isoleucine [extracellular] + methionine [cytosol] + Na+ [cytosol]. HMR_5661, encoded by SLC7A6 or SLC7A5. PMID 14770309, 14770310.
- isoleucine [extracellular] + Na+ [extracellular] + tryptophan [cytosol] => isoleucine [cytosol] + Na+ [cytosol] + tryptophan [extracellular]. HMR_5817, encoded by SLC7A6. PMID 14770309, 14770310.
- isoleucine [cytosol] + Na+ [extracellular] + tryptophan [extracellular] => isoleucine [extracellular] + Na+ [cytosol] + tryptophan [cytosol]. HMR_5676, encoded by SLC7A6 or SLC7A5. PMID 14770309, 14770310.
- isoleucine [extracellular] + Na+ [extracellular] + phenylalanine [cytosol] => isoleucine [cytosol] + Na+ [cytosol] + phenylalanine [extracellular]. HMR_5818, encoded by SLC7A6. PMID 14770309, 14770310.
- isoleucine [cytosol] + Na+ [extracellular] + phenylalanine [extracellular] => isoleucine [extracellular] + Na+ [cytosol] + phenylalanine [cytosol]. HMR_5691, encoded by SLC7A6. PMID 14770309, 14770310.
- isoleucine [extracellular] + Na+ [extracellular] + tyrosine [cytosol] => isoleucine [cytosol] + Na+ [cytosol] + tyrosine [extracellular]. HMR_5819, encoded by SLC7A6. PMID 14770309, 14770310.
- isoleucine [cytosol] + Na+ [extracellular] + tyrosine [extracellular] => isoleucine [extracellular] + Na+ [cytosol] + tyrosine [cytosol]. HMR_5706, encoded by SLC7A6. PMID 14770309, 14770310.
- isoleucine [extracellular] + leucine [cytosol] + Na+ [extracellular] => isoleucine [cytosol] + leucine [extracellular] + Na+ [cytosol]. HMR_5821, encoded by SLC7A6. PMID 14770309, 14770310.
- isoleucine [cytosol] + leucine [extracellular] + Na+ [extracellular] => isoleucine [extracellular] + leucine [cytosol] + Na+ [cytosol]. HMR_5736, encoded by SLC7A6. PMID 14770309, 14770310.
- isoleucine [extracellular] + Na+ [extracellular] + proline [cytosol] => isoleucine [cytosol] + Na+ [cytosol] + proline [extracellular]. HMR_5822, encoded by SLC7A6. PMID 14770309, 14770310.
- isoleucine [cytosol] + Na+ [extracellular] + proline [extracellular] => isoleucine [extracellular] + Na+ [cytosol] + proline [cytosol]. HMR_5751, encoded by SLC7A6. PMID 14770309, 14770310.
- isoleucine [extracellular] + Na+ [extracellular] + valine [cytosol] => isoleucine [cytosol] + Na+ [cytosol] + valine [extracellular]. HMR_5824, encoded by SLC7A6. PMID 14770309, 14770310.
- isoleucine [cytosol] + Na+ [extracellular] + valine [extracellular] => isoleucine [extracellular] + Na+ [cytosol] + valine [cytosol]. HMR_5781, encoded by SLC7A6. PMID 14770309, 14770310.
- isoleucine [extracellular] + Na+ [extracellular] + threonine [cytosol] => isoleucine [cytosol] + Na+ [cytosol] + threonine [extracellular]. HMR_5825, encoded by SLC7A6. PMID 14770309, 14770310.
- isoleucine [cytosol] + Na+ [extracellular] + threonine [extracellular] => isoleucine [extracellular] + Na+ [cytosol] + threonine [cytosol]. HMR_5796, encoded by SLC7A6. PMID 14770309, 14770310.
- homoserine [cytosol] + isoleucine [extracellular] + Na+ [extracellular] => homoserine [extracellular] + isoleucine [cytosol] + Na+ [cytosol]. HMR_5826, encoded by SLC7A6. PMID 14770309, 14770310.
- homoserine [extracellular] + Na+ [extracellular] + serine [cytosol] => homoserine [cytosol] + Na+ [cytosol] + serine [extracellular]. HMR_5800, encoded by SLC7A6. PMID 14770309, 14770310.
- homoserine [cytosol] + Na+ [extracellular] + serine [extracellular] => homoserine [extracellular] + Na+ [cytosol] + serine [cytosol]. HMR_5645, encoded by SLC7A6 or SLC7A5. PMID 14770309, 14770310.
- homoserine [extracellular] + methionine [cytosol] + Na+ [extracellular] => homoserine [cytosol] + methionine [extracellular] + Na+ [cytosol]. HMR_5801, encoded by SLC7A6. PMID 14770309, 14770310.
- homoserine [cytosol] + methionine [extracellular] + Na+ [extracellular] => homoserine [extracellular] + methionine [cytosol] + Na+ [cytosol]. HMR_5660, encoded by SLC7A6 or SLC7A5. PMID 14770309, 14770310.
- homoserine [extracellular] + Na+ [extracellular] + tryptophan [cytosol] => homoserine [cytosol] + Na+ [cytosol] + tryptophan [extracellular]. HMR_5802, encoded by SLC7A6. PMID 14770309, 14770310.
- homoserine [cytosol] + Na+ [extracellular] + tryptophan [extracellular] => homoserine [extracellular] + Na+ [cytosol] + tryptophan [cytosol]. HMR_5675, encoded by SLC7A6 or SLC7A5. PMID 14770309, 14770310.
- homoserine [extracellular] + Na+ [extracellular] + phenylalanine [cytosol] => homoserine [cytosol] + Na+ [cytosol] + phenylalanine [extracellular]. HMR_5803, encoded by SLC7A6. PMID 14770309, 14770310.
- homoserine [cytosol] + Na+ [extracellular] + phenylalanine [extracellular] => homoserine [extracellular] + Na+ [cytosol] + phenylalanine [cytosol]. HMR_5690, encoded by SLC7A6. PMID 14770309, 14770310.
- homoserine [extracellular] + Na+ [extracellular] + tyrosine [cytosol] => homoserine [cytosol] + Na+ [cytosol] + tyrosine [extracellular]. HMR_5804, encoded by SLC7A6. PMID 14770309, 14770310.
- homoserine [cytosol] + Na+ [extracellular] + tyrosine [extracellular] => homoserine [extracellular] + Na+ [cytosol] + tyrosine [cytosol]. HMR_5705, encoded by SLC7A6. PMID 14770309, 14770310.
- homoserine [extracellular] + leucine [cytosol] + Na+ [extracellular] => homoserine [cytosol] + leucine [extracellular] + Na+ [cytosol]. HMR_5806, encoded by SLC7A6. PMID 14770309, 14770310.

Subsystem: Transport reactions